Biotin metabolism in Peptoniphilus sp. oral taxon 375
Subsystem of 712430.0 (lanl/friendlyNets), a genome-scale metabolic model of Peptoniphilus sp. oral taxon 375. It holds 3 reactions and 1 gene.
The model file names no subsystems; reactions are grouped by the subsystem or pathway that their identifiers have in BiGG, VMH, KEGG or MetaCyc, so a group may be only a fragment of its pathway.

- BIOT + ATP => PPi + Biotinyl-5-AMP in the cytosol. Biotin:CoA ligase (AMP-forming) (EC 6.2.1.11, 6.3.4.10, 6.3.4.11), encoded by MBS4871941.1.
- Biotinyl-5-AMP + Apo-[carboxylase] <=> AMP + H+ + Holo-[carboxylase] in the cytosol. Biotinyl-5'-AMP:apo-[carboxylase] ligase (AMP-forming) (EC 6.3.4.10, 6.3.4.11, 6.3.4.15), encoded by MBS4871941.1.
- 8-Amino-7-oxononanoate + S-Adenosyl-L-methionine => 7-8-Diaminononanoate + S-Adenosyl-4-methylthio-2-oxobutanoate in the cytosol. S-Adenosyl-L-methionine:8-amino-7-oxononanoate aminotransferase (EC 2.6.1.62), no gene assigned.